A KEGG organism pathway
Organism: Borreliella burgdorferi CA382 (Prokaryotes > Bacteria > Spirochaetota > Borreliella)
Derived from the reference map by orthology, which does not show that the pathway is active here.

Genes
L144_00470: V-type ATP synthase subunit A [K02117; EC 7.1.2.2, 7.2.2.1]
L144_00465: V-type ATP synthase subunit B [K02118]
L144_00460: V-type ATP synthase subunit D [K02120]
L144_00480: V-type ATP synthase subunit E [K02121]
L144_00455: V-type ATP synthase subunit I [K02123]
L144_00450: V-type ATP synthase subunit K [K02124]

This pathway is Oxidative phosphorylation - Borreliella burgdorferi CA382.
KEGG pathway bbur00190
Class: Metabolism > Energy metabolism
